One subsystem of ecModel_batch (SysBioChalmers/EnzymeConstrained_humanModels), a genome-scale metabolic model of Homo sapiens: 328 reactions and 28 genes (part 1 of 3).

1. HMR_6447
   13-carboxy-gamma-tocotrienol + ATP + CoA + 3 H+ + H2O + NAD+ + O2 => 11-carboxy-gamma-tocotrienol + AMP + H2O2 + NADH + PPi + propanoyl-CoA  (mitochondria)

2. (arm)
   11-carboxy-gamma-tocotrienol + ATP + CoA + H+ + H2O + NAD+ + O2 => pmet_HMR_6448  (mitochondria)
   Genes: ACAA1 or HSD17B10 or HADHA or ACOX3 or ACOT7 or ACOT8 or DECR1 or ACOT2 or ECHS1 or SLC27A1 or HSD17B4 or HADHB or HADH or SLC27A2 or AASDH or ACOX1 or ACSF2 or SLC27A4 or ACAA2 or ECI1 or ACSF3 or ACOT1 or ECI2 or AMACR or DECR2

3. (No1)
   1.8769e-05 prot_P09110 [extracellular] + pmet_HMR_6448 [mitochondria] => 9-carboxy-gamma-tocotrienol [mitochondria] + acetyl-CoA [mitochondria] + AMP [mitochondria] + H2O2 [mitochondria] + NADH [mitochondria] + PPi [mitochondria]
   Genes: ACAA1

4. (arm)
   9-carboxy-gamma-tocotrienol + ATP + CoA + 3 H+ + H2O + NAD+ + O2 => pmet_HMR_6450  (mitochondria)
   Genes: ACAA1 or HSD17B10 or HADHA or ACOX3 or ACOT7 or ACOT8 or ACOT2 or ECHS1 or SLC27A1 or HSD17B4 or HADHB or HADH or SLC27A2 or AASDH or ACOX1 or ACSF2 or SLC27A4 or ACAA2 or ACSF3 or ACOT1 or AMACR

5. (No1)
   1.8769e-05 prot_P09110 [extracellular] + pmet_HMR_6450 [mitochondria] => 7-carboxy-gamma-tocotrienol [mitochondria] + AMP [mitochondria] + H2O2 [mitochondria] + NADH [mitochondria] + PPi [mitochondria] + propanoyl-CoA [mitochondria]
   Genes: ACAA1

6. (arm)
   7-carboxy-gamma-tocotrienol + ATP + CoA + 3 H+ + H2O + NAD+ + O2 => pmet_HMR_6451  (mitochondria)
   Genes: ACAA1 or HSD17B10 or HADHA or ACOX3 or ACOT7 or ACOT8 or DECR1 or ACOT2 or ECHS1 or SLC27A1 or HSD17B4 or HADHB or HADH or SLC27A2 or AASDH or ACOX1 or ACSF2 or SLC27A4 or ACAA2 or ECI1 or ACSF3 or ACOT1 or ECI2 or AMACR or DECR2

7. (No1)
   1.8769e-05 prot_P09110 [extracellular] + pmet_HMR_6451 [mitochondria] => 5-carboxy-gamma-chromanol [mitochondria] + acetyl-CoA [mitochondria] + AMP [mitochondria] + H2O2 [mitochondria] + NADH [mitochondria] + PPi [mitochondria]
   Genes: ACAA1

8. (arm)
   5-carboxy-gamma-chromanol + ATP + CoA + H+ + H2O + NAD+ + O2 => pmet_HMR_6453  (mitochondria)
   Genes: ACAA1 or HSD17B10 or HADHA or ACOX3 or ACOT7 or ACOT8 or ACOT2 or ECHS1 or SLC27A1 or HSD17B4 or HADHB or HADH or SLC27A2 or AASDH or ACOX1 or ACSF2 or SLC27A4 or ACAA2 or ACSF3 or ACOT1 or AMACR

9. (No1)
   1.8769e-05 prot_P09110 [extracellular] + pmet_HMR_6453 [mitochondria] => AMP [mitochondria] + gamma-carboxyethyl-hydroxychroman [mitochondria] + H2O2 [mitochondria] + NADH [mitochondria] + PPi [mitochondria] + propanoyl-CoA [mitochondria]
   Genes: ACAA1

10. (No2)
   1.5288e-07 prot_Q99714 [extracellular] + pmet_HMR_6453 [mitochondria] => AMP [mitochondria] + gamma-carboxyethyl-hydroxychroman [mitochondria] + H2O2 [mitochondria] + NADH [mitochondria] + PPi [mitochondria] + propanoyl-CoA [mitochondria]
   Genes: HSD17B10

11. (No3)
   2.3837e-06 prot_P40939 [extracellular] + pmet_HMR_6453 [mitochondria] => AMP [mitochondria] + gamma-carboxyethyl-hydroxychroman [mitochondria] + H2O2 [mitochondria] + NADH [mitochondria] + PPi [mitochondria] + propanoyl-CoA [mitochondria]
   Genes: HADHA

12. (No4)
   12.8601 prot_O15254 [extracellular] + pmet_HMR_6453 [mitochondria] => AMP [mitochondria] + gamma-carboxyethyl-hydroxychroman [mitochondria] + H2O2 [mitochondria] + NADH [mitochondria] + PPi [mitochondria] + propanoyl-CoA [mitochondria]
   Genes: ACOX3

13. (No5)
   8.4175e-07 prot_O00154 [extracellular] + pmet_HMR_6453 [mitochondria] => AMP [mitochondria] + gamma-carboxyethyl-hydroxychroman [mitochondria] + H2O2 [mitochondria] + NADH [mitochondria] + PPi [mitochondria] + propanoyl-CoA [mitochondria]
   Genes: ACOT7

14. (No6)
   1.5964e-07 prot_O14734 [extracellular] + pmet_HMR_6453 [mitochondria] => AMP [mitochondria] + gamma-carboxyethyl-hydroxychroman [mitochondria] + H2O2 [mitochondria] + NADH [mitochondria] + PPi [mitochondria] + propanoyl-CoA [mitochondria]
   Genes: ACOT8

15. (No7)
   8.4175e-07 prot_P49753 [extracellular] + pmet_HMR_6453 [mitochondria] => AMP [mitochondria] + gamma-carboxyethyl-hydroxychroman [mitochondria] + H2O2 [mitochondria] + NADH [mitochondria] + PPi [mitochondria] + propanoyl-CoA [mitochondria]
   Genes: ACOT2

16. (No8)
   4.9017e-08 prot_P30084 [extracellular] + pmet_HMR_6453 [mitochondria] => AMP [mitochondria] + gamma-carboxyethyl-hydroxychroman [mitochondria] + H2O2 [mitochondria] + NADH [mitochondria] + PPi [mitochondria] + propanoyl-CoA [mitochondria]
   Genes: ECHS1

17. (No9)
   4.6296e-05 prot_Q6PCB7 [extracellular] + pmet_HMR_6453 [mitochondria] => AMP [mitochondria] + gamma-carboxyethyl-hydroxychroman [mitochondria] + H2O2 [mitochondria] + NADH [mitochondria] + PPi [mitochondria] + propanoyl-CoA [mitochondria]
   Genes: SLC27A1

18. (No10)
   1.4172e-06 prot_P51659 [extracellular] + pmet_HMR_6453 [mitochondria] => AMP [mitochondria] + gamma-carboxyethyl-hydroxychroman [mitochondria] + H2O2 [mitochondria] + NADH [mitochondria] + PPi [mitochondria] + propanoyl-CoA [mitochondria]
   Genes: HSD17B4

19. (No11)
   1.8769e-05 prot_P55084 [extracellular] + pmet_HMR_6453 [mitochondria] => AMP [mitochondria] + gamma-carboxyethyl-hydroxychroman [mitochondria] + H2O2 [mitochondria] + NADH [mitochondria] + PPi [mitochondria] + propanoyl-CoA [mitochondria]
   Genes: HADHB

20. (No12)
   1.5288e-07 prot_Q16836 [extracellular] + pmet_HMR_6453 [mitochondria] => AMP [mitochondria] + gamma-carboxyethyl-hydroxychroman [mitochondria] + H2O2 [mitochondria] + NADH [mitochondria] + PPi [mitochondria] + propanoyl-CoA [mitochondria]
   Genes: HADH

21. (No13)
   0.0095785 prot_O14975 [extracellular] + pmet_HMR_6453 [mitochondria] => AMP [mitochondria] + gamma-carboxyethyl-hydroxychroman [mitochondria] + H2O2 [mitochondria] + NADH [mitochondria] + PPi [mitochondria] + propanoyl-CoA [mitochondria]
   Genes: SLC27A2

22. (No14)
   4.6296e-05 prot_Q4L235 [extracellular] + pmet_HMR_6453 [mitochondria] => AMP [mitochondria] + gamma-carboxyethyl-hydroxychroman [mitochondria] + H2O2 [mitochondria] + NADH [mitochondria] + PPi [mitochondria] + propanoyl-CoA [mitochondria]
   Genes: AASDH

23. (No15)
   12.8601 prot_Q15067 [extracellular] + pmet_HMR_6453 [mitochondria] => AMP [mitochondria] + gamma-carboxyethyl-hydroxychroman [mitochondria] + H2O2 [mitochondria] + NADH [mitochondria] + PPi [mitochondria] + propanoyl-CoA [mitochondria]
   Genes: ACOX1

24. (No16)
   4.6296e-05 prot_Q96CM8 [extracellular] + pmet_HMR_6453 [mitochondria] => AMP [mitochondria] + gamma-carboxyethyl-hydroxychroman [mitochondria] + H2O2 [mitochondria] + NADH [mitochondria] + PPi [mitochondria] + propanoyl-CoA [mitochondria]
   Genes: ACSF2

25. (No17)
   4.6296e-05 prot_Q6P1M0 [extracellular] + pmet_HMR_6453 [mitochondria] => AMP [mitochondria] + gamma-carboxyethyl-hydroxychroman [mitochondria] + H2O2 [mitochondria] + NADH [mitochondria] + PPi [mitochondria] + propanoyl-CoA [mitochondria]
   Genes: SLC27A4

26. (No18)
   1.8769e-05 prot_P42765 [extracellular] + pmet_HMR_6453 [mitochondria] => AMP [mitochondria] + gamma-carboxyethyl-hydroxychroman [mitochondria] + H2O2 [mitochondria] + NADH [mitochondria] + PPi [mitochondria] + propanoyl-CoA [mitochondria]
   Genes: ACAA2

27. (No19)
   4.6296e-05 prot_Q4G176 [extracellular] + pmet_HMR_6453 [mitochondria] => AMP [mitochondria] + gamma-carboxyethyl-hydroxychroman [mitochondria] + H2O2 [mitochondria] + NADH [mitochondria] + PPi [mitochondria] + propanoyl-CoA [mitochondria]
   Genes: ACSF3

28. (No20)
   8.4175e-07 prot_Q86TX2 [extracellular] + pmet_HMR_6453 [mitochondria] => AMP [mitochondria] + gamma-carboxyethyl-hydroxychroman [mitochondria] + H2O2 [mitochondria] + NADH [mitochondria] + PPi [mitochondria] + propanoyl-CoA [mitochondria]
   Genes: ACOT1

29. (No21)
   4.5612e-06 prot_Q9UHK6 [extracellular] + pmet_HMR_6453 [mitochondria] => AMP [mitochondria] + gamma-carboxyethyl-hydroxychroman [mitochondria] + H2O2 [mitochondria] + NADH [mitochondria] + PPi [mitochondria] + propanoyl-CoA [mitochondria]
   Genes: AMACR

30. (No2)
   1.5288e-07 prot_Q99714 [extracellular] + pmet_HMR_6451 [mitochondria] => 5-carboxy-gamma-chromanol [mitochondria] + acetyl-CoA [mitochondria] + AMP [mitochondria] + H2O2 [mitochondria] + NADH [mitochondria] + PPi [mitochondria]
   Genes: HSD17B10

31. (No3)
   2.3837e-06 prot_P40939 [extracellular] + pmet_HMR_6451 [mitochondria] => 5-carboxy-gamma-chromanol [mitochondria] + acetyl-CoA [mitochondria] + AMP [mitochondria] + H2O2 [mitochondria] + NADH [mitochondria] + PPi [mitochondria]
   Genes: HADHA

32. (No4)
   12.8601 prot_O15254 [extracellular] + pmet_HMR_6451 [mitochondria] => 5-carboxy-gamma-chromanol [mitochondria] + acetyl-CoA [mitochondria] + AMP [mitochondria] + H2O2 [mitochondria] + NADH [mitochondria] + PPi [mitochondria]
   Genes: ACOX3

33. (No5)
   8.4175e-07 prot_O00154 [extracellular] + pmet_HMR_6451 [mitochondria] => 5-carboxy-gamma-chromanol [mitochondria] + acetyl-CoA [mitochondria] + AMP [mitochondria] + H2O2 [mitochondria] + NADH [mitochondria] + PPi [mitochondria]
   Genes: ACOT7

34. (No6)
   1.5964e-07 prot_O14734 [extracellular] + pmet_HMR_6451 [mitochondria] => 5-carboxy-gamma-chromanol [mitochondria] + acetyl-CoA [mitochondria] + AMP [mitochondria] + H2O2 [mitochondria] + NADH [mitochondria] + PPi [mitochondria]
   Genes: ACOT8

35. (No7)
   6.4094e-05 prot_Q16698 [extracellular] + pmet_HMR_6451 [mitochondria] => 5-carboxy-gamma-chromanol [mitochondria] + acetyl-CoA [mitochondria] + AMP [mitochondria] + H2O2 [mitochondria] + NADH [mitochondria] + PPi [mitochondria]
   Genes: DECR1

36. (No8)
   8.4175e-07 prot_P49753 [extracellular] + pmet_HMR_6451 [mitochondria] => 5-carboxy-gamma-chromanol [mitochondria] + acetyl-CoA [mitochondria] + AMP [mitochondria] + H2O2 [mitochondria] + NADH [mitochondria] + PPi [mitochondria]
   Genes: ACOT2

37. (No9)
   4.9017e-08 prot_P30084 [extracellular] + pmet_HMR_6451 [mitochondria] => 5-carboxy-gamma-chromanol [mitochondria] + acetyl-CoA [mitochondria] + AMP [mitochondria] + H2O2 [mitochondria] + NADH [mitochondria] + PPi [mitochondria]
   Genes: ECHS1

38. (No10)
   4.6296e-05 prot_Q6PCB7 [extracellular] + pmet_HMR_6451 [mitochondria] => 5-carboxy-gamma-chromanol [mitochondria] + acetyl-CoA [mitochondria] + AMP [mitochondria] + H2O2 [mitochondria] + NADH [mitochondria] + PPi [mitochondria]
   Genes: SLC27A1

39. (No11)
   1.4172e-06 prot_P51659 [extracellular] + pmet_HMR_6451 [mitochondria] => 5-carboxy-gamma-chromanol [mitochondria] + acetyl-CoA [mitochondria] + AMP [mitochondria] + H2O2 [mitochondria] + NADH [mitochondria] + PPi [mitochondria]
   Genes: HSD17B4

40. (No12)
   1.8769e-05 prot_P55084 [extracellular] + pmet_HMR_6451 [mitochondria] => 5-carboxy-gamma-chromanol [mitochondria] + acetyl-CoA [mitochondria] + AMP [mitochondria] + H2O2 [mitochondria] + NADH [mitochondria] + PPi [mitochondria]
   Genes: HADHB

41. (No13)
   1.5288e-07 prot_Q16836 [extracellular] + pmet_HMR_6451 [mitochondria] => 5-carboxy-gamma-chromanol [mitochondria] + acetyl-CoA [mitochondria] + AMP [mitochondria] + H2O2 [mitochondria] + NADH [mitochondria] + PPi [mitochondria]
   Genes: HADH

42. (No14)
   0.0095785 prot_O14975 [extracellular] + pmet_HMR_6451 [mitochondria] => 5-carboxy-gamma-chromanol [mitochondria] + acetyl-CoA [mitochondria] + AMP [mitochondria] + H2O2 [mitochondria] + NADH [mitochondria] + PPi [mitochondria]
   Genes: SLC27A2

43. (No15)
   4.6296e-05 prot_Q4L235 [extracellular] + pmet_HMR_6451 [mitochondria] => 5-carboxy-gamma-chromanol [mitochondria] + acetyl-CoA [mitochondria] + AMP [mitochondria] + H2O2 [mitochondria] + NADH [mitochondria] + PPi [mitochondria]
   Genes: AASDH

44. (No16)
   12.8601 prot_Q15067 [extracellular] + pmet_HMR_6451 [mitochondria] => 5-carboxy-gamma-chromanol [mitochondria] + acetyl-CoA [mitochondria] + AMP [mitochondria] + H2O2 [mitochondria] + NADH [mitochondria] + PPi [mitochondria]
   Genes: ACOX1

45. (No17)
   4.6296e-05 prot_Q96CM8 [extracellular] + pmet_HMR_6451 [mitochondria] => 5-carboxy-gamma-chromanol [mitochondria] + acetyl-CoA [mitochondria] + AMP [mitochondria] + H2O2 [mitochondria] + NADH [mitochondria] + PPi [mitochondria]
   Genes: ACSF2

46. (No18)
   4.6296e-05 prot_Q6P1M0 [extracellular] + pmet_HMR_6451 [mitochondria] => 5-carboxy-gamma-chromanol [mitochondria] + acetyl-CoA [mitochondria] + AMP [mitochondria] + H2O2 [mitochondria] + NADH [mitochondria] + PPi [mitochondria]
   Genes: SLC27A4

47. (No19)
   1.8769e-05 prot_P42765 [extracellular] + pmet_HMR_6451 [mitochondria] => 5-carboxy-gamma-chromanol [mitochondria] + acetyl-CoA [mitochondria] + AMP [mitochondria] + H2O2 [mitochondria] + NADH [mitochondria] + PPi [mitochondria]
   Genes: ACAA2

48. (No20)
   1.0175e-05 prot_P42126 [extracellular] + pmet_HMR_6451 [mitochondria] => 5-carboxy-gamma-chromanol [mitochondria] + acetyl-CoA [mitochondria] + AMP [mitochondria] + H2O2 [mitochondria] + NADH [mitochondria] + PPi [mitochondria]
   Genes: ECI1

49. (No21)
   4.6296e-05 prot_Q4G176 [extracellular] + pmet_HMR_6451 [mitochondria] => 5-carboxy-gamma-chromanol [mitochondria] + acetyl-CoA [mitochondria] + AMP [mitochondria] + H2O2 [mitochondria] + NADH [mitochondria] + PPi [mitochondria]
   Genes: ACSF3

50. (No22)
   8.4175e-07 prot_Q86TX2 [extracellular] + pmet_HMR_6451 [mitochondria] => 5-carboxy-gamma-chromanol [mitochondria] + acetyl-CoA [mitochondria] + AMP [mitochondria] + H2O2 [mitochondria] + NADH [mitochondria] + PPi [mitochondria]
   Genes: ACOT1

51. (No23)
   1.0175e-05 prot_O75521 [extracellular] + pmet_HMR_6451 [mitochondria] => 5-carboxy-gamma-chromanol [mitochondria] + acetyl-CoA [mitochondria] + AMP [mitochondria] + H2O2 [mitochondria] + NADH [mitochondria] + PPi [mitochondria]
   Genes: ECI2

52. (No24)
   4.5612e-06 prot_Q9UHK6 [extracellular] + pmet_HMR_6451 [mitochondria] => 5-carboxy-gamma-chromanol [mitochondria] + acetyl-CoA [mitochondria] + AMP [mitochondria] + H2O2 [mitochondria] + NADH [mitochondria] + PPi [mitochondria]
   Genes: AMACR

53. (No25)
   6.4094e-05 prot_Q9NUI1 [extracellular] + pmet_HMR_6451 [mitochondria] => 5-carboxy-gamma-chromanol [mitochondria] + acetyl-CoA [mitochondria] + AMP [mitochondria] + H2O2 [mitochondria] + NADH [mitochondria] + PPi [mitochondria]
   Genes: DECR2

54. (No2)
   1.5288e-07 prot_Q99714 [extracellular] + pmet_HMR_6450 [mitochondria] => 7-carboxy-gamma-tocotrienol [mitochondria] + AMP [mitochondria] + H2O2 [mitochondria] + NADH [mitochondria] + PPi [mitochondria] + propanoyl-CoA [mitochondria]
   Genes: HSD17B10

55. (No3)
   2.3837e-06 prot_P40939 [extracellular] + pmet_HMR_6450 [mitochondria] => 7-carboxy-gamma-tocotrienol [mitochondria] + AMP [mitochondria] + H2O2 [mitochondria] + NADH [mitochondria] + PPi [mitochondria] + propanoyl-CoA [mitochondria]
   Genes: HADHA

56. (No4)
   12.8601 prot_O15254 [extracellular] + pmet_HMR_6450 [mitochondria] => 7-carboxy-gamma-tocotrienol [mitochondria] + AMP [mitochondria] + H2O2 [mitochondria] + NADH [mitochondria] + PPi [mitochondria] + propanoyl-CoA [mitochondria]
   Genes: ACOX3

57. (No5)
   8.4175e-07 prot_O00154 [extracellular] + pmet_HMR_6450 [mitochondria] => 7-carboxy-gamma-tocotrienol [mitochondria] + AMP [mitochondria] + H2O2 [mitochondria] + NADH [mitochondria] + PPi [mitochondria] + propanoyl-CoA [mitochondria]
   Genes: ACOT7

58. (No6)
   1.5964e-07 prot_O14734 [extracellular] + pmet_HMR_6450 [mitochondria] => 7-carboxy-gamma-tocotrienol [mitochondria] + AMP [mitochondria] + H2O2 [mitochondria] + NADH [mitochondria] + PPi [mitochondria] + propanoyl-CoA [mitochondria]
   Genes: ACOT8

59. (No7)
   8.4175e-07 prot_P49753 [extracellular] + pmet_HMR_6450 [mitochondria] => 7-carboxy-gamma-tocotrienol [mitochondria] + AMP [mitochondria] + H2O2 [mitochondria] + NADH [mitochondria] + PPi [mitochondria] + propanoyl-CoA [mitochondria]
   Genes: ACOT2

60. (No8)
   4.9017e-08 prot_P30084 [extracellular] + pmet_HMR_6450 [mitochondria] => 7-carboxy-gamma-tocotrienol [mitochondria] + AMP [mitochondria] + H2O2 [mitochondria] + NADH [mitochondria] + PPi [mitochondria] + propanoyl-CoA [mitochondria]
   Genes: ECHS1

61. (No9)
   4.6296e-05 prot_Q6PCB7 [extracellular] + pmet_HMR_6450 [mitochondria] => 7-carboxy-gamma-tocotrienol [mitochondria] + AMP [mitochondria] + H2O2 [mitochondria] + NADH [mitochondria] + PPi [mitochondria] + propanoyl-CoA [mitochondria]
   Genes: SLC27A1

62. (No10)
   1.4172e-06 prot_P51659 [extracellular] + pmet_HMR_6450 [mitochondria] => 7-carboxy-gamma-tocotrienol [mitochondria] + AMP [mitochondria] + H2O2 [mitochondria] + NADH [mitochondria] + PPi [mitochondria] + propanoyl-CoA [mitochondria]
   Genes: HSD17B4

63. (No11)
   1.8769e-05 prot_P55084 [extracellular] + pmet_HMR_6450 [mitochondria] => 7-carboxy-gamma-tocotrienol [mitochondria] + AMP [mitochondria] + H2O2 [mitochondria] + NADH [mitochondria] + PPi [mitochondria] + propanoyl-CoA [mitochondria]
   Genes: HADHB

64. (No12)
   1.5288e-07 prot_Q16836 [extracellular] + pmet_HMR_6450 [mitochondria] => 7-carboxy-gamma-tocotrienol [mitochondria] + AMP [mitochondria] + H2O2 [mitochondria] + NADH [mitochondria] + PPi [mitochondria] + propanoyl-CoA [mitochondria]
   Genes: HADH

65. (No13)
   0.0095785 prot_O14975 [extracellular] + pmet_HMR_6450 [mitochondria] => 7-carboxy-gamma-tocotrienol [mitochondria] + AMP [mitochondria] + H2O2 [mitochondria] + NADH [mitochondria] + PPi [mitochondria] + propanoyl-CoA [mitochondria]
   Genes: SLC27A2

66. (No14)
   4.6296e-05 prot_Q4L235 [extracellular] + pmet_HMR_6450 [mitochondria] => 7-carboxy-gamma-tocotrienol [mitochondria] + AMP [mitochondria] + H2O2 [mitochondria] + NADH [mitochondria] + PPi [mitochondria] + propanoyl-CoA [mitochondria]
   Genes: AASDH

67. (No15)
   12.8601 prot_Q15067 [extracellular] + pmet_HMR_6450 [mitochondria] => 7-carboxy-gamma-tocotrienol [mitochondria] + AMP [mitochondria] + H2O2 [mitochondria] + NADH [mitochondria] + PPi [mitochondria] + propanoyl-CoA [mitochondria]
   Genes: ACOX1

68. (No16)
   4.6296e-05 prot_Q96CM8 [extracellular] + pmet_HMR_6450 [mitochondria] => 7-carboxy-gamma-tocotrienol [mitochondria] + AMP [mitochondria] + H2O2 [mitochondria] + NADH [mitochondria] + PPi [mitochondria] + propanoyl-CoA [mitochondria]
   Genes: ACSF2

69. (No17)
   4.6296e-05 prot_Q6P1M0 [extracellular] + pmet_HMR_6450 [mitochondria] => 7-carboxy-gamma-tocotrienol [mitochondria] + AMP [mitochondria] + H2O2 [mitochondria] + NADH [mitochondria] + PPi [mitochondria] + propanoyl-CoA [mitochondria]
   Genes: SLC27A4

70. (No18)
   1.8769e-05 prot_P42765 [extracellular] + pmet_HMR_6450 [mitochondria] => 7-carboxy-gamma-tocotrienol [mitochondria] + AMP [mitochondria] + H2O2 [mitochondria] + NADH [mitochondria] + PPi [mitochondria] + propanoyl-CoA [mitochondria]
   Genes: ACAA2

71. (No19)
   4.6296e-05 prot_Q4G176 [extracellular] + pmet_HMR_6450 [mitochondria] => 7-carboxy-gamma-tocotrienol [mitochondria] + AMP [mitochondria] + H2O2 [mitochondria] + NADH [mitochondria] + PPi [mitochondria] + propanoyl-CoA [mitochondria]
   Genes: ACSF3

72. (No20)
   8.4175e-07 prot_Q86TX2 [extracellular] + pmet_HMR_6450 [mitochondria] => 7-carboxy-gamma-tocotrienol [mitochondria] + AMP [mitochondria] + H2O2 [mitochondria] + NADH [mitochondria] + PPi [mitochondria] + propanoyl-CoA [mitochondria]
   Genes: ACOT1

73. (No21)
   4.5612e-06 prot_Q9UHK6 [extracellular] + pmet_HMR_6450 [mitochondria] => 7-carboxy-gamma-tocotrienol [mitochondria] + AMP [mitochondria] + H2O2 [mitochondria] + NADH [mitochondria] + PPi [mitochondria] + propanoyl-CoA [mitochondria]
   Genes: AMACR

74. (No2)
   1.5288e-07 prot_Q99714 [extracellular] + pmet_HMR_6448 [mitochondria] => 9-carboxy-gamma-tocotrienol [mitochondria] + acetyl-CoA [mitochondria] + AMP [mitochondria] + H2O2 [mitochondria] + NADH [mitochondria] + PPi [mitochondria]
   Genes: HSD17B10

75. (No3)
   2.3837e-06 prot_P40939 [extracellular] + pmet_HMR_6448 [mitochondria] => 9-carboxy-gamma-tocotrienol [mitochondria] + acetyl-CoA [mitochondria] + AMP [mitochondria] + H2O2 [mitochondria] + NADH [mitochondria] + PPi [mitochondria]
   Genes: HADHA

76. (No4)
   12.8601 prot_O15254 [extracellular] + pmet_HMR_6448 [mitochondria] => 9-carboxy-gamma-tocotrienol [mitochondria] + acetyl-CoA [mitochondria] + AMP [mitochondria] + H2O2 [mitochondria] + NADH [mitochondria] + PPi [mitochondria]
   Genes: ACOX3

77. (No5)
   8.4175e-07 prot_O00154 [extracellular] + pmet_HMR_6448 [mitochondria] => 9-carboxy-gamma-tocotrienol [mitochondria] + acetyl-CoA [mitochondria] + AMP [mitochondria] + H2O2 [mitochondria] + NADH [mitochondria] + PPi [mitochondria]
   Genes: ACOT7

78. (No6)
   1.5964e-07 prot_O14734 [extracellular] + pmet_HMR_6448 [mitochondria] => 9-carboxy-gamma-tocotrienol [mitochondria] + acetyl-CoA [mitochondria] + AMP [mitochondria] + H2O2 [mitochondria] + NADH [mitochondria] + PPi [mitochondria]
   Genes: ACOT8

79. (No7)
   6.4094e-05 prot_Q16698 [extracellular] + pmet_HMR_6448 [mitochondria] => 9-carboxy-gamma-tocotrienol [mitochondria] + acetyl-CoA [mitochondria] + AMP [mitochondria] + H2O2 [mitochondria] + NADH [mitochondria] + PPi [mitochondria]
   Genes: DECR1

80. (No8)
   8.4175e-07 prot_P49753 [extracellular] + pmet_HMR_6448 [mitochondria] => 9-carboxy-gamma-tocotrienol [mitochondria] + acetyl-CoA [mitochondria] + AMP [mitochondria] + H2O2 [mitochondria] + NADH [mitochondria] + PPi [mitochondria]
   Genes: ACOT2

81. (No9)
   4.9017e-08 prot_P30084 [extracellular] + pmet_HMR_6448 [mitochondria] => 9-carboxy-gamma-tocotrienol [mitochondria] + acetyl-CoA [mitochondria] + AMP [mitochondria] + H2O2 [mitochondria] + NADH [mitochondria] + PPi [mitochondria]
   Genes: ECHS1

82. (No10)
   4.6296e-05 prot_Q6PCB7 [extracellular] + pmet_HMR_6448 [mitochondria] => 9-carboxy-gamma-tocotrienol [mitochondria] + acetyl-CoA [mitochondria] + AMP [mitochondria] + H2O2 [mitochondria] + NADH [mitochondria] + PPi [mitochondria]
   Genes: SLC27A1

83. (No11)
   1.4172e-06 prot_P51659 [extracellular] + pmet_HMR_6448 [mitochondria] => 9-carboxy-gamma-tocotrienol [mitochondria] + acetyl-CoA [mitochondria] + AMP [mitochondria] + H2O2 [mitochondria] + NADH [mitochondria] + PPi [mitochondria]
   Genes: HSD17B4

84. (No12)
   1.8769e-05 prot_P55084 [extracellular] + pmet_HMR_6448 [mitochondria] => 9-carboxy-gamma-tocotrienol [mitochondria] + acetyl-CoA [mitochondria] + AMP [mitochondria] + H2O2 [mitochondria] + NADH [mitochondria] + PPi [mitochondria]
   Genes: HADHB

85. (No13)
   1.5288e-07 prot_Q16836 [extracellular] + pmet_HMR_6448 [mitochondria] => 9-carboxy-gamma-tocotrienol [mitochondria] + acetyl-CoA [mitochondria] + AMP [mitochondria] + H2O2 [mitochondria] + NADH [mitochondria] + PPi [mitochondria]
   Genes: HADH

86. (No14)
   0.0095785 prot_O14975 [extracellular] + pmet_HMR_6448 [mitochondria] => 9-carboxy-gamma-tocotrienol [mitochondria] + acetyl-CoA [mitochondria] + AMP [mitochondria] + H2O2 [mitochondria] + NADH [mitochondria] + PPi [mitochondria]
   Genes: SLC27A2

87. (No15)
   4.6296e-05 prot_Q4L235 [extracellular] + pmet_HMR_6448 [mitochondria] => 9-carboxy-gamma-tocotrienol [mitochondria] + acetyl-CoA [mitochondria] + AMP [mitochondria] + H2O2 [mitochondria] + NADH [mitochondria] + PPi [mitochondria]
   Genes: AASDH

88. (No16)
   12.8601 prot_Q15067 [extracellular] + pmet_HMR_6448 [mitochondria] => 9-carboxy-gamma-tocotrienol [mitochondria] + acetyl-CoA [mitochondria] + AMP [mitochondria] + H2O2 [mitochondria] + NADH [mitochondria] + PPi [mitochondria]
   Genes: ACOX1

89. (No17)
   4.6296e-05 prot_Q96CM8 [extracellular] + pmet_HMR_6448 [mitochondria] => 9-carboxy-gamma-tocotrienol [mitochondria] + acetyl-CoA [mitochondria] + AMP [mitochondria] + H2O2 [mitochondria] + NADH [mitochondria] + PPi [mitochondria]
   Genes: ACSF2

90. (No18)
   4.6296e-05 prot_Q6P1M0 [extracellular] + pmet_HMR_6448 [mitochondria] => 9-carboxy-gamma-tocotrienol [mitochondria] + acetyl-CoA [mitochondria] + AMP [mitochondria] + H2O2 [mitochondria] + NADH [mitochondria] + PPi [mitochondria]
   Genes: SLC27A4

91. (No19)
   1.8769e-05 prot_P42765 [extracellular] + pmet_HMR_6448 [mitochondria] => 9-carboxy-gamma-tocotrienol [mitochondria] + acetyl-CoA [mitochondria] + AMP [mitochondria] + H2O2 [mitochondria] + NADH [mitochondria] + PPi [mitochondria]
   Genes: ACAA2

92. (No20)
   1.0175e-05 prot_P42126 [extracellular] + pmet_HMR_6448 [mitochondria] => 9-carboxy-gamma-tocotrienol [mitochondria] + acetyl-CoA [mitochondria] + AMP [mitochondria] + H2O2 [mitochondria] + NADH [mitochondria] + PPi [mitochondria]
   Genes: ECI1

93. (No21)
   4.6296e-05 prot_Q4G176 [extracellular] + pmet_HMR_6448 [mitochondria] => 9-carboxy-gamma-tocotrienol [mitochondria] + acetyl-CoA [mitochondria] + AMP [mitochondria] + H2O2 [mitochondria] + NADH [mitochondria] + PPi [mitochondria]
   Genes: ACSF3

94. (No22)
   8.4175e-07 prot_Q86TX2 [extracellular] + pmet_HMR_6448 [mitochondria] => 9-carboxy-gamma-tocotrienol [mitochondria] + acetyl-CoA [mitochondria] + AMP [mitochondria] + H2O2 [mitochondria] + NADH [mitochondria] + PPi [mitochondria]
   Genes: ACOT1

95. (No23)
   1.0175e-05 prot_O75521 [extracellular] + pmet_HMR_6448 [mitochondria] => 9-carboxy-gamma-tocotrienol [mitochondria] + acetyl-CoA [mitochondria] + AMP [mitochondria] + H2O2 [mitochondria] + NADH [mitochondria] + PPi [mitochondria]
   Genes: ECI2

96. (No24)
   4.5612e-06 prot_Q9UHK6 [extracellular] + pmet_HMR_6448 [mitochondria] => 9-carboxy-gamma-tocotrienol [mitochondria] + acetyl-CoA [mitochondria] + AMP [mitochondria] + H2O2 [mitochondria] + NADH [mitochondria] + PPi [mitochondria]
   Genes: AMACR

97. (No25)
   6.4094e-05 prot_Q9NUI1 [extracellular] + pmet_HMR_6448 [mitochondria] => 9-carboxy-gamma-tocotrienol [mitochondria] + acetyl-CoA [mitochondria] + AMP [mitochondria] + H2O2 [mitochondria] + NADH [mitochondria] + PPi [mitochondria]
   Genes: DECR2

98. HMR_6470
   13-carboxy-gamma-tocopherol + ATP + CoA + H+ + H2O + NAD+ + O2 => 11-carboxy-gamma-chromanol + AMP + H2O2 + NADH + PPi + propanoyl-CoA  (mitochondria)

99. (arm)
   11-carboxy-gamma-chromanol + ATP + CoA + H+ + H2O + NAD+ + O2 => pmet_HMR_6471  (mitochondria)
   Genes: ACAA1 or HSD17B10 or HADHA or ACOX3 or ACOT7 or ACOT8 or ACOT2 or ECHS1 or SLC27A1 or HSD17B4 or HADHB or HADH or SLC27A2 or AASDH or ACOX1 or ACSF2 or SLC27A4 or ACAA2 or ACSF3 or ACOT1 or AMACR

100. (No1)
   1.8769e-05 prot_P09110 [extracellular] + pmet_HMR_6471 [mitochondria] => 9-carboxy-gamma-chromanol [mitochondria] + acetyl-CoA [mitochondria] + AMP [mitochondria] + H2O2 [mitochondria] + NADH [mitochondria] + PPi [mitochondria]
   Genes: ACAA1

101. (arm)
   9-carboxy-gamma-chromanol + ATP + CoA + H+ + H2O + NAD+ + O2 => pmet_HMR_6472  (mitochondria)
   Genes: ACAA1 or HSD17B10 or HADHA or ACOX3 or ACOT7 or ACOT8 or ACOT2 or ECHS1 or SLC27A1 or HSD17B4 or HADHB or HADH or SLC27A2 or AASDH or ACOX1 or ACSF2 or SLC27A4 or ACAA2 or ACSF3 or ACOT1 or AMACR

102. (No1)
   1.8769e-05 prot_P09110 [extracellular] + pmet_HMR_6472 [mitochondria] => 7-carboxy-gamma-chromanol [mitochondria] + AMP [mitochondria] + H2O2 [mitochondria] + NADH [mitochondria] + PPi [mitochondria] + propanoyl-CoA [mitochondria]
   Genes: ACAA1

103. (arm)
   7-carboxy-gamma-chromanol + ATP + CoA + H+ + H2O + NAD+ + O2 => pmet_HMR_6473  (mitochondria)
   Genes: ACAA1 or HSD17B10 or HADHA or ACOX3 or ACOT7 or ACOT8 or ACOT2 or ECHS1 or SLC27A1 or HSD17B4 or HADHB or HADH or SLC27A2 or AASDH or ACOX1 or ACSF2 or SLC27A4 or ACAA2 or ACSF3 or ACOT1 or AMACR

104. (No1)
   1.8769e-05 prot_P09110 [extracellular] + pmet_HMR_6473 [mitochondria] => 5-carboxy-gamma-chromanol [mitochondria] + acetyl-CoA [mitochondria] + AMP [mitochondria] + H2O2 [mitochondria] + NADH [mitochondria] + PPi [mitochondria]
   Genes: ACAA1

105. (No2)
   1.5288e-07 prot_Q99714 [extracellular] + pmet_HMR_6473 [mitochondria] => 5-carboxy-gamma-chromanol [mitochondria] + acetyl-CoA [mitochondria] + AMP [mitochondria] + H2O2 [mitochondria] + NADH [mitochondria] + PPi [mitochondria]
   Genes: HSD17B10

106. (No3)
   2.3837e-06 prot_P40939 [extracellular] + pmet_HMR_6473 [mitochondria] => 5-carboxy-gamma-chromanol [mitochondria] + acetyl-CoA [mitochondria] + AMP [mitochondria] + H2O2 [mitochondria] + NADH [mitochondria] + PPi [mitochondria]
   Genes: HADHA

107. (No4)
   12.8601 prot_O15254 [extracellular] + pmet_HMR_6473 [mitochondria] => 5-carboxy-gamma-chromanol [mitochondria] + acetyl-CoA [mitochondria] + AMP [mitochondria] + H2O2 [mitochondria] + NADH [mitochondria] + PPi [mitochondria]
   Genes: ACOX3

108. (No5)
   8.4175e-07 prot_O00154 [extracellular] + pmet_HMR_6473 [mitochondria] => 5-carboxy-gamma-chromanol [mitochondria] + acetyl-CoA [mitochondria] + AMP [mitochondria] + H2O2 [mitochondria] + NADH [mitochondria] + PPi [mitochondria]
   Genes: ACOT7

109. (No6)
   1.5964e-07 prot_O14734 [extracellular] + pmet_HMR_6473 [mitochondria] => 5-carboxy-gamma-chromanol [mitochondria] + acetyl-CoA [mitochondria] + AMP [mitochondria] + H2O2 [mitochondria] + NADH [mitochondria] + PPi [mitochondria]
   Genes: ACOT8

Subsystem: Vitamin E metabolism